A KEGG organism pathway
Organism: Chryseobacterium sp. D764 (Prokaryotes > Bacteria > Bacteroidota > Chryseobacterium)
Derived from the reference map by orthology, which does not show that the pathway is active here.
Only part of this genome's gene assignments is listed here.

Reactions
beta-Alanine => Pantothenate. ATP + (R)-Pantoate + beta-Alanine <=> AMP + Diphosphate + Pantothenate (R02473, EC 6.3.2.1). Catalysed by pantoate--beta-alanine ligase: panC (KYG33_19220).
3-Aminopropanal => beta-Alanine. 3-Aminopropanal + NAD+ + H2O <=> beta-Alanine + NADH + H+ (R00904, EC 1.2.1.3). Catalysed by aldehyde dehydrogenase (NAD+): KYG33_05020.
4-Aminobutyraldehyde => 4-Aminobutanoate. 4-Aminobutyraldehyde + NAD+ + H2O <=> 4-Aminobutanoate + NADH + H+ (R02549, EC 1.2.1.3). Catalysed by aldehyde dehydrogenase (NAD+): KYG33_05020.

Name of this pathway: beta-Alanine metabolism - Chryseobacterium sp. D764
KEGG pathway chrd00410
Class: Metabolism > Metabolism of other amino acids
